Path2Models BMID000000142214: Lipopolysaccharide biosynthesis
Organism: Vibrio cholerae serotype O1 (strain ATCC 39541 / Ogawa 395 / O395)
21 reactions and 30 genes.
The model assigns no subsystems; reactions are grouped by the KEGG pathway of their KEGG reaction, so a group may be only a fragment of its pathway. Arrows are two-way because the pipeline did not curate directions.

1. D-glycero-beta-D-manno-heptose-7-phosphate aldose-ketose-isomerase (MNXR4759_i), EC 5.3.1.28
   sedoheptulose 7-phosphate(2-) <=> D-glycero-beta-D-manno-heptose 7-phosphate  (intracellular)
   Genes: VC395_2346
   KEGG R05645

2. ATP:D-glycero-beta-D-manno-heptose 7-phosphate 1-phosphotransferase (MNXR2785_i), EC 2.7.1.167
   H(+) + D-glycero-beta-D-manno-heptose 1,7-bisphosphate + ADP <=> D-glycero-beta-D-manno-heptose 7-phosphate + ATP  (intracellular)
   Genes: VC395_2552
   KEGG R05646

3. D-glycero-beta-D-manno-heptose 1,7-bisphosphate 7-phosphohydrolase (MNXR2786_i), EC 3.1.3.82
   D-glycero-beta-D-manno-heptose 1,7-bisphosphate + H2O <=> D-glycero-beta-D-manno-heptose 1-phosphate + phosphate  (intracellular)
   Genes: VC395_0924 or MetaCyc_GI4W_529_MONOMER
   KEGG R05647

4. ATP:D-glycero-beta-D-manno-heptose 1-phosphate adenylyltransferase (MNXR55602_i), EC 2.7.7.70
   H(+) + D-glycero-beta-D-manno-heptose 1-phosphate + ATP <=> diphosphate(3-) + ADP-D-glycero-D-manno-heptose(2-)  (intracellular)
   Genes: VC395_2552 or MetaCyc_GI4W_2082_MONOMER
   KEGG R05644

5. ADP-D-glycero-D-manno-heptose 6-epimerase (MNXR55011_i), EC 5.1.3.20
   ADP-D-glycero-D-manno-heptose(2-) <=> ADP-L-glycero-beta-D-manno-heptose  (intracellular)
   Genes: VC395_0272 or MetaCyc_GI4W_2643_MONOMER
   KEGG R05176

6. CTP:3-deoxy-D-manno-octulosonate cytidylyltransferase (MNXR3174_i), EC 2.7.7.38
   H(+) + diphosphate(3-) + CMP-3-deoxy-D-manno-octulosonate <=> CTP(3-) + 3-deoxy-D-manno-octulosonate  (intracellular)
   Genes: VC395_1990 or MetaCyc_GI4W_1553_MONOMER
   KEGG R03351

7. 3-Deoxy-D-manno-octulosonate-8-phosphate 8-phosphohydrolase (MNXR3175_i), EC 3.1.3.45
   phosphate + 3-deoxy-D-manno-octulosonate <=> 8-phosphonato-3-deoxy-D-manno-oct-2-ulosonate(3-) + H2O  (intracellular)
   Genes: VC395_2638 or MetaCyc_GI4W_2165_MONOMER
   KEGG R03350

8. phosphoenolpyruvate:D-arabinose-5-phosphate C-(1-carboxyvinyl)transferase (phosphate-hydrolysing, 2-carboxy-2-oxoethyl-forming) (MNXR3176_i), EC 2.5.1.55, 4.1.2.16
   D-arabinose 5-phosphate + H2O + phosphoenolpyruvate <=> 8-phosphonato-3-deoxy-D-manno-oct-2-ulosonate(3-) + phosphate  (intracellular)
   Genes: VC395_2289 or MetaCyc_GI4W_1835_MONOMER
   KEGG R03254

9. R05075 (MNXR26675_i), EC 2.3.1.-
   holo-[acyl-carrier protein] + Kdo2-lipid A(6-) <=> (KDO)2-(lauroyl)-lipid IVA + myristoyl-[acyl-carrier protein]  (intracellular)
   Genes: VC395_0244
   KEGG R05075

10. R05146 (MNXR37169_i), EC 2.3.1.-
   (KDO)2-(lauroyl)-lipid IVA + holo-[acyl-carrier protein] <=> a dodecanoyl-[acp] + (KDO)2-lipid IVA  (intracellular)
   Genes: VC395_0245 or MetaCyc_GI4W_2615_MONOMER
   KEGG R05146

11. CMP-3-deoxy-D-manno-oct-2-ulosonate:(KDO)-lipid IVA 3-deoxy-D-manno-oct-2-ulosonate transferase (MNXR3620_i), EC 2.4.99.13
   H(+) + CMP + (KDO)2-lipid IVA <=> (KDO)-lipid IVA + CMP-3-deoxy-D-manno-octulosonate  (intracellular)
   Genes: VC395_0265 or MetaCyc_GI4W_2636_MONOMER
   KEGG R05074, R06285

12. CMP-3-deoxy-D-manno-oct-2-ulosonate:lipid IVA 3-deoxy-D-manno-oct-2-ulosonate transferase (MNXR3619_i), EC 2.4.99.12
   H(+) + (KDO)-lipid IVA + CMP <=> lipid IVA(4-) + CMP-3-deoxy-D-manno-octulosonate  (intracellular)
   Genes: VC395_0265 or MetaCyc_GI4W_2636_MONOMER
   KEGG R04658

13. ATP:2,3,2',3'-tetrakis(3-hydroxytetradecanoyl)-D-glucosaminyl-beta-D-1,6-glucosaminyl-alpha-phosphate 4-O'-phosphotransferase (MNXR5010_i), EC 2.7.1.130
   H(+) + lipid IVA(4-) + ADP <=> lipid A disaccharide + ATP  (intracellular)
   Genes: VC395_1992 or MetaCyc_GI4W_1555_MONOMER
   KEGG R04657

14. UDP-2,3-bis(3-hydroxytetradecanoyl)glucosamine:2,3-bis-(3-hydroxytetradecanoyl)-alpha-D-glucosaminyl-1-phosphate 2,3-bis(3-hydroxytetradecanoyl)-glucosaminyltransferase (MNXR55674_i), EC 2.4.1.182
   H(+) + lipid A disaccharide + UDP <=> UDP-2,3-bis(3-hydroxytetradecanoyl)-D-glucosamine(2-) + lipid X(2-)  (intracellular)
   Genes: VC395_2363 or MetaCyc_GI4W_1906_MONOMER
   KEGG R04606

15. UDP-2,3-bis[(3R)-3-hydroxymyristoyl]-alpha-D-glucosamine 2,3-bis[(3R)-3-hydroxymyristoyl]-beta-D-glucosaminyl 1-phosphate phosphohydrolase (MNXR5314_i), EC 3.6.1.54
   2 H(+) + lipid X(2-) + UMP(2-) <=> UDP-2,3-bis(3-hydroxytetradecanoyl)-D-glucosamine(2-) + H2O  (intracellular)
   Genes: VC395_1965 or MetaCyc_GI4W_1528_MONOMER
   KEGG R04549

16. (3R)-3-hydroxymyristoyl-[acyl-carrier protein]:UDP-3-O-[(3R)-3-hydroxymyristoyl]-alpha-D-glucosamine N-acetyltransferase (MNXR36061_i), EC 2.3.1.191
   UDP-2,3-bis(3-hydroxytetradecanoyl)-D-glucosamine(2-) + holo-[acyl-carrier protein] <=> (3R)-3-Hydroxytetradecanoyl-[acyl-carrier protein] + UDP-3-O-[(3R)-3-hydroxytetradecanoyl]-D-glucosamine(1-)  (intracellular)
   Genes: VC395_2366
   KEGG R04550

17. (R)-3-Hydroxytetradecanoly-[acyl-carrier-protein]:UDP-N-acetyl-glucosamine 3-O-(3-hydroxytetradecanoyl)transferase (MNXR36064_i), EC 2.3.1.129
   UDP-3-O-[(3R)-3-hydroxytetradecanoyl]-N-acetyl-alpha-D-glucosamine + holo-[acyl-carrier protein] <=> (3R)-3-Hydroxytetradecanoyl-[acyl-carrier protein] + UDP-N-acetyl-alpha-D-glucosamine(2-)  (intracellular)
   Genes: VC395_2364
   KEGG R04567

18. UDP-3-O-[(3R)-3-hydroxymyristoyl]-N-acetylglucosamine amidohydrolase (MNXR56025_i), EC 3.5.1.108
   H2O + UDP-3-O-[(3R)-3-hydroxytetradecanoyl]-N-acetyl-alpha-D-glucosamine <=> UDP-3-O-[(3R)-3-hydroxytetradecanoyl]-D-glucosamine(1-) + acetate  (intracellular)
   Genes: VC395_2511 or MetaCyc_GI4W_2042_MONOMER
   KEGG R04587

19. ATP:(KDO)-lipid IVA 3-deoxy-alpha-D-manno-oct-2-ulopyranose 4-phosphotransferase (MNXR9049_i), EC 2.7.1.166
   H(+) + 4-phospho-(KDO)-lipid IVA + ADP <=> (KDO)-lipid IVA + ATP  (intracellular)
   Genes: VC395_0259 or MetaCyc_GI4W_2630_MONOMER
   KEGG R09767

20. D-glycero-alpha-D-manno-heptose 1,7-bisphosphate 7-phosphohydrolase (MNXR9056_i), EC 3.1.3.83
   H2O + D-glycero-alpha-D-manno-heptose 1,7-bisphosphate <=> D-glycero-alpha-D-manno-heptose 1-phosphate + phosphate  (intracellular)
   Genes: VC395_0924
   KEGG R09771

21. D-glycero-alpha-D-manno-heptose 7-phosphate aldose-ketose-isomerase (MNXR19003_i), EC 5.3.1.28
   sedoheptulose 7-phosphate(2-) <=> D-glycero-alpha-D-manno-heptose 7-phosphate  (intracellular)
   Genes: VC395_2346
   KEGG R09769